Purine and Pyrimidine Biosynthesis in an organism or community that the file does not name
Subsystem of YT_bin_39_pep (JianfengLiu1/Biohydrogen_GEMs_iMeta), a genome-scale metabolic model of an organism or community that the file does not name. It holds 24 reactions and 23 genes.
The model file names no subsystems; reactions are grouped by the subsystem or pathway that their identifiers have in BiGG, VMH, KEGG or MetaCyc, so a group may be only a fragment of its pathway.

reaction | equation | compartment | EC | gene rule | PMID
Adenylosuccinate synthase | L-Aspartate + GTP + IMP => N6-(1,2-Dicarboxyethyl)-AMP + GDP + 2 H+ + Phosphate | cytosol | 6.3.4.4 | YT_bin_39_GM002117 | -
Adenylsuccinate lyase | N6-(1,2-Dicarboxyethyl)-AMP <=> AMP + Fumarate | cytosol | 4.3.2.2 | YT_bin_39_GM001540 | -
Adenylosuccinate lyase | (S)-2-[5-Amino-1-(5-phospho-D-ribosyl)imidazole-4-carboxamido]succinate <=> 5-Amino-1-(5-Phospho-D-ribosyl)imidazole-4-carboxamide + Fumarate | cytosol | 4.3.2.2 | YT_bin_39_GM001540 | -
Phosphoribosylaminoimidazolecarboxamide formyltransferase | 10-Formyltetrahydrofolate + 5-Amino-1-(5-Phospho-D-ribosyl)imidazole-4-carboxamide <=> 5-Formamido-1-(5-phospho-D-ribosyl)imidazole-4-carboxamide + 5,6,7,8-Tetrahydrofolate | cytosol | 2.1.2.3 | YT_bin_39_GM001698 | -
IMP cyclohydrolase | H2O + IMP <=> 5-Formamido-1-(5-phospho-D-ribosyl)imidazole-4-carboxamide | cytosol | 2.1.2.3, 3.5.4.10 | YT_bin_39_GM001698 | -
Phosphoribosylglycinamide formyltransferase | 10-Formyltetrahydrofolate + N1-(5-Phospho-D-ribosyl)glycinamide <=> N2-Formyl-N1-(5-phospho-D-ribosyl)glycinamide + H+ + 5,6,7,8-Tetrahydrofolate | cytosol | 2.1.2.2 | YT_bin_39_GM000285 or YT_bin_39_GM001015 | -
Phosphoribosylformylglycinamidine synthase | ATP + N2-Formyl-N1-(5-phospho-D-ribosyl)glycinamide + L-Glutamine + H2O => ADP + 2-(Formamido)-N1-(5-phospho-D-ribosyl)acetamidine + L-Glutamate + 2 H+ + Phosphate | cytosol | 6.3.5.3 | YT_bin_39_GM001349 and YT_bin_39_GM001350 | -
Phosphoribosylaminoimidazole synthase | ATP + 2-(Formamido)-N1-(5-phospho-D-ribosyl)acetamidine => ADP + 5-amino-1-(5-phospho-D-ribosyl)imidazole + H+ + Phosphate | cytosol | 6.3.3.1 | YT_bin_39_GM001015 | -
Phosphoribosylaminoimidazole carboxylase | 5-amino-1-(5-phospho-D-ribosyl)imidazole + ATP + Bicarbonate => 5-phosphoribosyl-5-carboxyaminoimidazole + ADP + H+ + Phosphate | cytosol | 6.3.4.18 | YT_bin_39_GM001836 | -
Phosphoribosylaminoimidazole carboxylase (mutase rxn) | 5-amino-1-(5-phospho-D-ribosyl)imidazole-4-carboxylate <=> 5-phosphoribosyl-5-carboxyaminoimidazole | cytosol | 5.4.99.18 | YT_bin_39_GM000472 or YT_bin_39_GM001836 | -
Aspartate carbamoyltransferase | L-Aspartate + Carbamoyl phosphate => N-Carbamoyl-L-aspartate + H+ + Phosphate | cytosol | 2.1.3.2 | YT_bin_39_GM001788 | -
Dihydroorotase | (S)-Dihydroorotate + H2O <=> N-Carbamoyl-L-aspartate + H+ | cytosol | 3.5.2.3 | YT_bin_39_GM001786 | -
Dihydroorotic acid (menaquinone-8) | (S)-Dihydroorotate + Menaquinone 8 => Menaquinol 8 + Orotate | cytosol | - | YT_bin_39_GM000861 and YT_bin_39_GM000862 | -
Orotate phosphoribosyltransferase | Orotidine 5'-phosphate + Diphosphate <=> Orotate + 5-Phospho-alpha-D-ribose 1-diphosphate | cytosol | 2.4.2.10 | YT_bin_39_GM001764 | -
Glutamine phosphoribosyldiphosphate amidotransferase | L-Glutamine + H2O + 5-Phospho-alpha-D-ribose 1-diphosphate => L-Glutamate + Diphosphate + 5-Phospho-beta-D-ribosylamine | cytosol | 2.4.2.14 | YT_bin_39_GM001014 | -
Phosphoribosylglycinamide synthase | ATP + Glycine + 5-Phospho-beta-D-ribosylamine <=> ADP + N1-(5-Phospho-D-ribosyl)glycinamide + H+ + Phosphate | cytosol | 6.3.4.13 | YT_bin_39_GM001015 | -
Dihydoorotic acid dehydrogenase  irreversible | (S)-Dihydroorotate + O2 => Hydrogen peroxide + Orotate | cytosol | 1.3.99.11 | YT_bin_39_GM000861 | -
IMP dehydrogenase | H2O + IMP + NAD+ => H+ + NADH + Xanthosine 5'-phosphate | cytosol | 1.1.1.205 | YT_bin_39_GM001073 | -
GMP synthase | ATP + Ammonium + Xanthosine 5'-phosphate => AMP + GMP + 2 H+ + Diphosphate | cytosol | 6.3.5.2 | YT_bin_39_GM000409 or YT_bin_39_GM001071 | -
Guanylate kinase  GMPdATP | DATP + GMP <=> DADP + GDP | cytosol | 2.7.4.8 | YT_bin_39_GM000688 | -
GMP synthase | ATP + L-Glutamine + H2O + Xanthosine 5'-phosphate => AMP + L-Glutamate + GMP + 2 H+ + Diphosphate | cytosol | 6.3.5.2 | YT_bin_39_GM000409 or YT_bin_39_GM001071 | -
Orotidine-5'-phosphate decarboxylase | H+ + Orotidine 5'-phosphate => CO2 + UMP | cytosol | 4.1.1.23 | YT_bin_39_GM002037 | -
Phosphoribosylaminoimidazolesuccinocarboxamide synthase | 5-amino-1-(5-phospho-D-ribosyl)imidazole-4-carboxylate + L-Aspartate + ATP => (S)-2-[5-Amino-1-(5-phospho-D-ribosyl)imidazole-4-carboxamido]succinate + ADP + H+ + Phosphate | cytosol | 6.3.2.6 | YT_bin_39_GM001553 | -
YUMP synthetase | Alpha-D-Ribose 5-phosphate + Uracil <=> H2O + Pseudouridine 5 phosphate | cytosol | - | YT_bin_39_GM001056 and YT_bin_39_GM001701 | -